One subsystem of 334413.6 (emmamglass/PATHGENN), a genome-scale metabolic model of Finegoldia magna ATCC 29328: 6 reactions and 14 genes.
The model file names no subsystems; reactions are grouped by the subsystem or pathway that their identifiers have in BiGG, VMH, KEGG or MetaCyc, so a group may be only a fragment of its pathway.
The model names genes by KEGG entries, such as aarg:Aargi30884_05980. These are probably homologs, not this organism's own genes.

1. beta-D-Glucose 1-phosphate 1,6-phosphomutase, EC 5.4.2.6
   beta-D-Glucose 1-phosphate ⇌ beta-D-Glucose 6-phosphate  (cytosol)
   Genes: aarg:Aargi30884_05980 or sig:N596_08195

2. UDP-glucose:glycogen 4-alpha-D-glucosyltransferase, EC 2.4.1.11, 2.4.1.12, 2.4.1.168
   UDP → UDP-glucose  (cytosol)
   Genes: fbt:D770_17665 or lgo:JCM16774_0532

3. Adenosine Diphosphate Glucose Pyrophosphorylase, EC 2.7.7.27
   ATP + Glucose-1-phosphate → PPi + ADPglucose  (cytosol)
   Genes: fma:FMG_1038 or fma:FMG_1037

4. Glycoside Hydrolase Family 77 Protein, Located In Cytosol, EC 2.4.1.25
   Maltose ⇌ D-Glucose + Amylose  (cytosol)
   Genes: fma:FMG_0201

5. 1,4-alpha-D-Glucan:orthophosphate alpha-D-glucosyltransferase, EC 2.4.1.1
   Glucose-1-phosphate + Amylose ⇌ Starch + Phosphate  (cytosol)
   Genes: let:O77CONTIG1_04657 or fma:FMG_1035 or fma:FMG_1034 or fma:FMG_0201 or fma:FMG_0264

6. D-xylose xylohydrolase, EC 3.2.1.37
   H2O → beta-D-Xylose  (cytosol)
   Genes: hol:HORIV_58920 or aoe:Clos_0056 or eav:EH197_02955

Genes: aarg:Aargi30884_05980, sig:N596_08195, let:O77CONTIG1_04657, fma:FMG_1035, fma:FMG_1034, fma:FMG_0201, fma:FMG_0264, fbt:D770_17665, lgo:JCM16774_0532, fma:FMG_1038, fma:FMG_1037, hol:HORIV_58920, aoe:Clos_0056, eav:EH197_02955

Subsystem: Starch and sucrose metabolism